A KEGG organism pathway
Organism: Klebsiella pneumoniae subsp. pneumoniae 1084 (serotype K1) (Prokaryotes > Bacteria > Enterobacteria > Klebsiella)
Derived from the reference map by orthology, which does not show that the pathway is active here.

[Reaction sequence 1]
1. Ascorbate => L-Ascorbate 6-phosphate. Protein N(pi)-phospho-L-histidine + Ascorbate <=> Protein histidine + L-Ascorbate 6-phosphate (R07671, EC 2.7.1.194). Catalysed by ascorbate PTS system EIIA or EIIAB component: A79E_3932, A79E_4990, A79E_4605, A79E_2486; ascorbate PTS system EIIB component: A79E_3933, A79E_4606, A79E_2487; ascorbate PTS system EIIC component: A79E_3934, A79E_4993, A79E_4607, A79E_2488.
2. L-Ascorbate 6-phosphate => 3-Dehydro-L-gulonate 6-phosphate. L-Ascorbate 6-phosphate + H2O <=> 3-Dehydro-L-gulonate 6-phosphate (R07677, EC 3.1.1.-). Catalysed by L-ascorbate 6-phosphate lactonase: A79E_4608.
3. 3-Dehydro-L-gulonate 6-phosphate => L-Xylulose 5-phosphate. 3-Dehydro-L-gulonate 6-phosphate + H+ <=> L-Xylulose 5-phosphate + CO2 (R07125, EC 4.1.1.85). Catalysed by 3-dehydro-L-gulonate-6-phosphate decarboxylase: A79E_4604.
4. L-Xylulose 5-phosphate => L-Ribulose 5-phosphate. L-Ribulose 5-phosphate <=> L-Xylulose 5-phosphate (R03244, EC 5.1.3.22). Catalysed by L-ribulose-5-phosphate 3-epimerase: A79E_4603.
5. L-Ribulose 5-phosphate <=> D-Xylulose 5-phosphate (R05850, EC 5.1.3.4). Catalysed by L-ribulose-5-phosphate 4-epimerase: A79E_4602, A79E_4241.

[Reaction sequence 2]
1. UDP-glucose => UDP-glucuronate. UDP-glucose + H2O + 2 NAD+ <=> UDP-glucuronate + 2 NADH + 2 H+ (R00286, EC 1.1.1.22). Catalysed by UDPglucose 6-dehydrogenase: A79E_1611.
2. UDP-glucuronate <=> UDP-D-galacturonate (R01385, EC 5.1.3.6). Catalysed by UDP-glucuronate 4-epimerase: A79E_1612.

[Further reactions]
L-Gulonate <=> L-Gulono-1,4-lactone. L-Gulono-1,4-lactone + H2O <=> L-Gulonate (R02933, EC 3.1.1.17). Catalysed by gluconolactonase: A79E_0132.
D-Glucarate <=> 5-Dehydro-4-deoxy-D-glucarate. D-Glucarate <=> 5-Dehydro-4-deoxy-D-glucarate + H2O (R02752, EC 4.2.1.40). Catalysed by glucarate dehydratase: A79E_0967.
5-Dehydro-4-deoxy-D-glucarate <=> 2-Hydroxy-3-oxopropanoate + Pyruvate. 5-Dehydro-4-deoxy-D-glucarate <=> Pyruvate + 2-Hydroxy-3-oxopropanoate (R02754, EC 4.1.2.20). Catalysed by 2-dehydro-3-deoxyglucarate aldolase: A79E_0577.
2-Hydroxy-3-oxopropanoate + Pyruvate <=> 2-Dehydro-3-deoxy-D-glucarate (R03277, EC 4.1.2.20). Catalysed by 2-dehydro-3-deoxyglucarate aldolase: A79E_0577.
D-Glucarate <=> 2-Dehydro-3-deoxy-D-glucarate. D-Glucarate <=> 2-Dehydro-3-deoxy-D-glucarate + H2O (R08056, EC 4.2.1.40). Catalysed by glucarate dehydratase: A79E_0967.
D-Galactarate <=> 5-Dehydro-4-deoxy-D-glucarate. D-Galactarate <=> 5-Dehydro-4-deoxy-D-glucarate + H2O (R05608, EC 4.2.1.42). Catalysed by galactarate dehydratase: A79E_0574.
3-Dehydro-L-gulonate => 3-Dehydro-L-gulonate 6-phosphate. 3-Dehydro-L-gulonate + ATP <=> 3-Dehydro-L-gulonate 6-phosphate + ADP (R07127, EC 2.7.1.53). Catalysed by L-xylulokinase: A79E_4025.

[Other genes on the map]
A79E_4994: putative sugar phosphotransferase component II

The pathway described above: Ascorbate and aldarate metabolism - Klebsiella pneumoniae subsp. pneumoniae 1084 (serotype K1)
KEGG pathway kpp00053
Class: Metabolism > Carbohydrate metabolism

[Modules complete in this genome]
Ascorbate degradation, ascorbate => D-xylulose-5P (M00550)
UDP-GlcA/GalA biosynthesis, UDP-Glc => UDP-GlcA => UDP-GalA (M00999)
